v4.1.2 (Halion1/dFBA-Y.lipo): Arginine and proline metabolism
Organism: Yarrowia lipolytica
33 reactions and 19 genes.

1. adenosylmethionine decarboxylase (y000145), EC 4.1.1.50
   H+ + S-adenosyl-L-methionine → CO2 + S-adenosylmethioninamine  (cytoplasm)
   Genes: YALI0E20361g
   Evidence: PMID 3087344
   Note: Reaction included due to orthology with S. cerevisiae gene, added by getModelFromHomology

2. spermidine synthase (y001001), EC 2.5.1.16
   putrescine + S-adenosylmethioninamine → 5'-S-methyl-5'-thioadenosine + H+ + spermidine  (cytoplasm)
   Genes: YALI0E04763g or YALI0E33143g

3. spermine synthase (y001002), EC 2.5.1.22
   S-adenosylmethioninamine + spermidine → 5'-S-methyl-5'-thioadenosine + H+ + spermine  (cytoplasm)
   Genes: YALI0E04763g or YALI0E33143g

4. poylamine oxidase (y000937), EC 1.5.3.17
   H2O + oxygen + spermine → hydrogen peroxide + spermidine + 3-aminopropanal  (cytoplasm)
   Genes: YALI0B23430g
   Evidence: PMID 12670477
   Note: Reaction curated in iYali4.0

5. aldehyde dehydrogenase (acetylaldehyde, NAD) (y000174), EC 1.2.1.5
   acetaldehyde + H2O + NAD → acetate + 2 H+ + NADH  (mitochondrion)
   Genes: YALI0C03025g or YALI0D07942g or YALI0E00264g or YALI0F04444g
   Evidence: PMID 15256563
   Note: Reaction included due to orthology with S. cerevisiae gene, added by getModelFromHomology

6. aldehyde dehydrogenase (acetylaldehyde, NADP) (y000175), EC 1.2.1.5
   acetaldehyde + H2O + NADP(+) → acetate + 2 H+ + NADPH  (mitochondrion)
   Genes: YALI0C03025g or YALI0D07942g or YALI0E00264g or YALI0F04444g
   Evidence: PMID 15256563
   Note: Reaction included due to orthology with S. cerevisiae gene, added by getModelFromHomology

7. aldehyde dehydrogenase (indole-3-acetaldehyde, NAD) (y000176), EC 1.2.1.5
   H2O + indol-3-ylacetaldehyde + NAD → 2 H+ + indole-3-acetate + NADH  (mitochondrion)
   Genes: YALI0C03025g or YALI0D07942g or YALI0E00264g or YALI0F04444g
   Note: Reaction included due to orthology with S. cerevisiae gene, added by getModelFromHomology

8. aldehyde dehydrogenase (indole-3-acetaldehyde, NADP) (y000178), EC 1.2.1.5
   H2O + indol-3-ylacetaldehyde + NADP(+) → 2 H+ + indole-3-acetate + NADPH  (mitochondrion)
   Genes: YALI0C03025g or YALI0D07942g or YALI0E00264g or YALI0F04444g
   Evidence: PMID 9675847
   Note: Reaction included due to orthology with S. cerevisiae gene, added by getModelFromHomology

9. Aminobutyraldehyde dehydrogenase (y000201), EC 1.2.1.5
   4-aminobutanal + H2O + NAD → gamma-aminobutyrate + 2 H+ + NADH  (mitochondrion)
   Genes: YALI0C03025g or YALI0D07942g or YALI0E00264g or YALI0F04444g

10. arginase (y000206), EC 3.5.3.1
   H2O + L-arginine → ornithine + urea  (cytoplasm)
   Genes: YALI0E07535g
   Note: Reaction included due to orthology and bidirectional BLAST with S. cerevisiae gene, added by getModelFromHomology

11. ornithine decarboxylase (y000817), EC 4.1.1.17
   H+ + ornithine → CO2 + putrescine  (cytoplasm)
   Genes: YALI0B11330g
   Note: Reaction included due to bidirectional BLAST with S. cerevisiae gene, added by getModelFromHomology

12. ornithine transaminase (y000819), EC 2.6.1.13
   2-oxoglutarate + ornithine → L-glutamate + L-glutamic 5-semialdehyde  (cytoplasm)
   Genes: YALI0C04433g
   Note: Reaction included due to orthology and bidirectional BLAST with S. cerevisiae gene, added by getModelFromHomology

13. aspartate transaminase (y000216), EC 2.6.1.1
   2-oxoglutarate + L-aspartate ⇌ L-glutamate + oxaloacetate  (cytoplasm)
   Genes: YALI0B02178g or YALI0F29337g
   Evidence: PMID 1859361
   Note: Reaction included due to bidirectional BLAST with S. cerevisiae gene, added by getModelFromHomology

14. glutamate 5-kinase (y000468), EC 2.7.2.11
   ATP + L-glutamate → ADP + L-gamma-glutamyl phosphate  (cytoplasm)
   Genes: YALI0A19206g
   Note: Reaction included due to orthology and bidirectional BLAST with S. cerevisiae gene, added by getModelFromHomology

15. glutamate-5-semialdehyde dehydrogenase (y000473), EC 1.2.1.41
   H+ + L-gamma-glutamyl phosphate + NADPH → L-glutamic 5-semialdehyde + NADP(+) + phosphate  (cytoplasm)
   Genes: YALI0E30481g
   Note: Reaction included due to orthology and bidirectional BLAST with S. cerevisiae gene, added by getModelFromHomology

16. L-Glutamate 5-semialdehyde:NAD+ oxidoreductase (y300057), EC 1.5.1.12
   H2O + L-glutamic 5-semialdehyde + NAD ⇌ H+ + L-glutamate + NADH  (cytoplasm)
   Genes: YALI0B09647g
   Note: Reaction included from KEGG

17. aldehyde dehydrogenase (acetaldehyde, NADP) (y000173), EC 1.2.1.4
   acetaldehyde + H2O + NADP(+) → acetate + 2 H+ + NADPH  (cytoplasm)
   Genes: YALI0C03025g or YALI0D07942g or YALI0E00264g or YALI0F04444g
   Evidence: PMID 15256563
   Note: Reaction included due to orthology with S. cerevisiae gene, added by getModelFromHomology

18. aldehyde dehydrogenase (indole-3-acetaldehyde, NADP) (y000177), EC 1.2.1.4
   H2O + indol-3-ylacetaldehyde + NADP(+) → 2 H+ + indole-3-acetate + NADPH  (cytoplasm)
   Genes: YALI0C03025g or YALI0D07942g or YALI0E00264g or YALI0F04444g
   Note: Reaction included due to orthology with S. cerevisiae gene, added by getModelFromHomology

19. cytosine deaminase (y000318), EC 3.5.4.1
   cytosine + H+ + H2O → ammonium + uracil  (cytoplasm)
   Genes: YALI0F22517g
   Note: Reaction included due to orthology with S. cerevisiae gene, added by getModelFromHomology

20. L-1-pyrroline-3-hydroxy-5-carboxylate dehydrogenase (y000672), EC 1.2.1.88
   1-pyrroline-3-hydroxy-5-carboxylic acid + 2 H2O + NAD ⇌ erythro-4-hydroxy-L-glutamic acid + H+ + NADH  (mitochondrion)
   Genes: YALI0B09647g
   Note: Reaction included due to orthology and bidirectional BLAST with S. cerevisiae gene, added by getModelFromHomology

21. L-4-hydroxyglutamate semialdehyde dehydrogenase (y000673), EC 1.2.1.88
   H2O + L-4-hydroxyglutamic semialdehyde + NAD ⇌ erythro-4-hydroxy-L-glutamic acid + 2 H+ + NADH  (mitochondrion)
   Genes: YALI0B09647g
   Note: Reaction included due to orthology and bidirectional BLAST with S. cerevisiae gene, added by getModelFromHomology

22. L-erythro-4-hydroxyglutamate:2-oxoglutarate aminotransferase (y000682), EC 2.6.1.1
   2-oxoglutarate + erythro-4-hydroxy-L-glutamic acid → L-glutamate + 4-hydroxy-2-oxoglutarate  (mitochondrion)
   Genes: YALI0B02178g or YALI0F29337g
   Note: Reaction included due to orthology with S. cerevisiae gene

23. 1-pyrroline-5-carboxylate dehydrogenase (y000012), EC 1.2.1.88
   1-pyrroline-5-carboxylate + 2 H2O + NAD ⇌ H+ + L-glutamate + NADH  (mitochondrion)
   Genes: YALI0B09647g
   Evidence: PMID 387737
   Note: Reaction included due to orthology and bidirectional BLAST with S. cerevisiae gene, added by getModelFromHomology

24. aspartate transaminase (y000217), EC 2.6.1.1
   L-glutamate + oxaloacetate → 2-oxoglutarate + L-aspartate  (mitochondrion)
   Genes: YALI0B02178g or YALI0F29337g
   Evidence: PMID 1482685
   Note: Reaction included due to orthology with S. cerevisiae gene

25. L-erythro-4-hydroxyglutamate:2-oxoglutarate aminotransferase (y000681), EC 2.6.1.1
   2-oxoglutarate + erythro-4-hydroxy-L-glutamic acid → L-glutamate + 4-hydroxy-2-oxoglutarate  (cytoplasm)
   Genes: YALI0B02178g or YALI0F29337g
   Note: Reaction included due to bidirectional BLAST with S. cerevisiae gene, added by getModelFromHomology

26. L-hydroxyproline reductase (NADP) (y000687), EC 1.5.1.2
   1-pyrroline-3-hydroxy-5-carboxylic acid + 2 H+ + NADPH → L-proline + NADP(+)  (cytoplasm)
   Genes: YALI0B14399g
   Note: Reaction included due to orthology with S. cerevisiae gene, added by getModelFromHomology

27. poylamine oxidase (y000936), EC 1.5.3.17
   H2O + oxygen + N(1)-acetylspermine → hydrogen peroxide + 3-aminopropanal + N(1)-acetylspermidine  (cytoplasm)
   Genes: YALI0B23430g
   Evidence: PMID 12670477
   Note: Reaction curated in iYali4.0

28. polyamine oxidase (y000929), EC 1.5.3.17
   H2O + oxygen + N(1)-acetylspermidine → hydrogen peroxide + 3-aminopropanal + N-acetylputrescine  (cytoplasm)
   Genes: YALI0B23430g
   Evidence: PMID 12670477
   Note: Reaction curated in iYali4.0

29. proline oxidase (NAD) (y000940), EC 1.5.5.2
   FAD + L-proline → 1-pyrroline-5-carboxylate + FADH2  (mitochondrion)
   Genes: YALI0B09625g
   Note: Reaction included due to orthology with S. cerevisiae gene, added by getModelFromHomology

30. pyrroline-5-carboxylate reductase (y000957), EC 1.5.1.2
   1-pyrroline-5-carboxylate + 2 H+ + NADPH → L-proline + NADP(+)  (cytoplasm)
   Genes: YALI0B14399g
   Note: Reaction included due to orthology with S. cerevisiae gene, added by getModelFromHomology

31. aspartate transaminase (y000218), EC 2.6.1.1
   2-oxoglutarate + L-aspartate ⇌ L-glutamate + oxaloacetate  (peroxisome)
   Genes: YALI0B02178g or YALI0F29337g
   Evidence: PMID 9288922
   Note: Reaction included due to bidirectional BLAST with S. cerevisiae gene, added by getModelFromHomology

32. tyrosine transaminase (y001065), EC 2.6.1.1
   3-(4-hydroxyphenyl)pyruvate + L-glutamate → 2-oxoglutarate + L-tyrosine  (peroxisome)
   Genes: YALI0B02178g or YALI0F29337g
   Note: Reaction included due to bidirectional BLAST with S. cerevisiae gene, added by getModelFromHomology

33. L-erythro-4-hydroxyglutamate:2-oxoglutarate aminotransferase (y000683), EC 2.6.1.1
   2-oxoglutarate + erythro-4-hydroxy-L-glutamic acid → 4-hydroxy-2-oxoglutarate + L-glutamate  (peroxisome)
   Genes: YALI0B02178g or YALI0F29337g
   Note: Reaction included due to bidirectional BLAST with S. cerevisiae gene, added by getModelFromHomology

Genes: YALI0B09647g, YALI0E20361g, YALI0C03025g, YALI0D07942g, YALI0E00264g, YALI0F04444g, YALI0E07535g, YALI0B02178g, YALI0F29337g, YALI0F22517g, YALI0A19206g, YALI0E30481g, YALI0B14399g, YALI0B11330g, YALI0C04433g, YALI0B23430g, YALI0B09625g, YALI0E04763g, YALI0E33143g